aferrooxidans (SophiaSantos/DesignOptimizationMicrobialCommunities): genome-scale metabolic model of an organism or community that the file does not name
File aferrooxidans.xml in the GitHub repository SophiaSantos/DesignOptimizationMicrobialCommunities.

The model has 816 reactions, 640 metabolites and 0 genes. Metabolites by compartment: cytoplasmic 567, extracellular 72, PMF 1.
The model file names no subsystems; reactions are grouped by the subsystem or pathway that their identifiers have in BiGG, VMH, KEGG or MetaCyc, so a group may be only a fragment of its pathway.

Subsystems (reactions, genes):
- Transport: 116, 0
- Reactions with no subsystem: 88, 0
- Exchange and demand reactions: 72, 0
- Fatty acid biosynthesis: 43, 0
- Purine metabolism: 37, 0
- Glycolysis / Gluconeogenesis: 25, 0
- Glycine, serine and threonine metabolism: 24, 0
- Pyrimidine metabolism: 23, 0
- Aminoacyl-tRNA biosynthesis: 21, 0
- Fatty acid elongation: 19, 0
- Valine, leucine and isoleucine biosynthesis: 17, 0
- Phenylalanine, tyrosine and tryptophan biosynthesis: 17, 0
- Alanine, aspartate and glutamate metabolism: 16, 0
- Histidine metabolism: 14, 0
- Arginine and proline metabolism: 14, 0
- Valine, leucine and isoleucine degradation: 13, 0
- Folate biosynthesis: 12, 0
- Citrate cycle (TCA cycle): 12, 0
- One carbon pool by folate: 12, 0
- Lysine biosynthesis: 11, 0
- Terpenoid backbone biosynthesis: 10, 0
- Porphyrin and chlorophyll metabolism: 10, 0
- Pantothenate and CoA biosynthesis: 10, 0
- Ubiquinone and other terpenoid-quinone biosynthesis: 10, 0
- Fatty Acid Degradation: 10, 0
- Pentose phosphate pathway: 10, 0
- Riboflavin metabolism: 9, 0
- Nicotinate and nicotinamide metabolism: 9, 0
- Glycerolipid metabolism: 8, 0
- Pyruvate metabolism: 8, 0
- Glycerophospholipid metabolism: 8, 0
- Cysteine and methionine metabolism: 7, 0
- Glutathione metabolism: 7, 0
- Thiamine metabolism: 7, 0
- Glyoxylate and dicarboxylate metabolism: 6, 0
- Steroid hormone biosynthesis: 6, 0
- Amino sugar and nucleotide sugar metabolism: 6, 0
- Carbon fixation in photosynthetic organisms: 5, 0
- Sulfur metabolism: 4, 0
- Peptidoglycan biosynthesis: 4, 0
- Fructose and mannose metabolism: 4, 0
- Metabolism of xenobiotics by cytochrome P450: 4, 0
- Methane metabolism: 4, 0
- Starch and sucrose metabolism: 3, 0
- D-Glutamine and D-glutamate metabolism: 3, 0
- Nitrogen metabolism: 3, 0
- Carotenoid biosynthesis: 3, 0
- Propanoate metabolism: 3, 0
- D-Alanine metabolism: 2, 0
- beta-Alanine metabolism: 2, 0
- fatty acid elongation -- saturated: 2, 0
- Biosynthesis of unsaturated fatty acids: 1, 0
- Retinol metabolism: 1, 0
- Phenylalanine metabolism: 1, 0
- alliin metabolism: 1, 0
- trehalose biosynthesis I: 1, 0
- Selenocompound metabolism: 1, 0
- pyridoxal 5'-phosphate biosynthesis II: 1, 0
- Carbon fixation pathways in prokaryotes: 1, 0
- heterolactic fermentation: 1, 0
- Streptomycin biosynthesis: 1, 0
- (aminomethyl)phosphonate degradation: 1, 0
- pyruvate fermentation to acetate and lactate I: 1, 0
- Lysine degradation: 1, 0
- UREA CYCLE: 1, 0
- superpathway of cytosolic glycolysis (plants), pyruvate dehydrogenase and TCA cycle: 1, 0
- superoxide radicals degradation: 1, 0
- L-cysteine biosynthesis III (from L-homocysteine): 1, 0
- superpathway of branched chain amino acid biosynthesis: 1, 0
- pentose phosphate pathway (oxidative branch) I: 1, 0
- Pentose and glucuronate interconversions: 1, 0
- Vitamin B6 metabolism: 1, 0
- superpathway of chorismate metabolism: 1, 0
- beta-alanine biosynthesis II: 1, 0

Biomass reaction 18.4 ATP + 18.4 H2O + 0.5 e-Protein + 0 e-DNA + 0.1 e-RNA + 0.1 e-Lipid + 0 e-Carbohydrate + 0.2 e-CellWall + 0 Cofactor_anaerobic => 18.4 Orthophosphate + 18.4 ADP + Biomass_anaerobic: 0.0655065 e-RNA + 0.030403 e-Carbohydrate + 0.0760076 e-Lipid + 0.224222 e-CellWall + 0.0494049 Cofactor_anaerobic + 18.3952 ATP + 18.3952 H2O + 0.0260026 e-DNA + 0.528453 e-Protein => 18.3952 ADP + 18.3952 Orthophosphate + Biomass_anaerobic

Biomass reaction 18.4 ATP + 18.4 H2O + 0.5 e-Protein + 0 e-DNA + 0.1 e-RNA + 0 e-Cofactor + 0.1 e-Lipid + 0 e-Carbohydrate + 0.2 e-CellWall => 18.4 Orthophosphate + 18.4 ADP + e-Biomass: 0.0655065 e-RNA + 0.030403 e-Carbohydrate + 0.0760076 e-Lipid + 0.224222 e-CellWall + 18.3952 ATP + 18.3952 H2O + 0.0260026 e-DNA + 0.0494049 e-Cofactor + 0.528453 e-Protein => 18.3952 ADP + e-Biomass + 18.3952 Orthophosphate